SRR9220072.asm1 (Gibbons-Lab/2021_microbiome_course_data): Alternate Carbon and Nitrogen source, Amines and Polyamines Metabolism
Organism: an organism or community that the file does not name
12 reactions and 2 genes.
The model file names no subsystems; reactions are grouped by the subsystem or pathway that their identifiers have in BiGG, VMH, KEGG or MetaCyc, so a group may be only a fragment of its pathway.

reaction | equation | compartment | EC | gene rule | PMID
Betaine-aldehyde dehydrogenase | Betaine aldehyde + H2O + NADP+ → Glycine betaine + 2 H+ + NADPH | cytosol | 1.2.1.8 | - | -
Glycine betaine demethylase | Glycine betaine + H2O + O2 → N,N-Dimethylglycine + Formaldehyde + Hydrogen peroxide | cytosol | - | k141_16_48 | -
Dimethylglycine dehydrogenase | N,N-Dimethylglycine + H2O + NAD+ ⇌ Formaldehyde + H+ + NADH + Sarcosine | cytosol | - | - | -
Sarcosine oxidase  tetrahydrofolate dependent | O2 + Sarcosine + 5,6,7,8-Tetrahydrofolate → Glycine + Hydrogen peroxide + 5,10-Methylenetetrahydrofolate | cytosol | - | - | -
Creatinase | Creatine cytosol + H2O → Sarcosine + Urea | cytosol | - | - | -
Carnitine 3 dehydrogenase | L-Carnitine + NAD+ → 3 dehydrocarnitine + H+ + NADH | cytosol | - | - | -
3 oxoacid CoA transferase  Succinyl CoA dehydrocarnitine | 3 dehydrocarnitine + Succinyl-CoA → 3 dehydrocarnitine coenzyme A + Succinate | cytosol | - | - | -
Glycine betaine CoA C acetyltransferase | CoA + 3 dehydrocarnitine coenzyme A ⇌ Acetyl-CoA + Glycine betaine coenzyme A | cytosol | - | - | -
Glycine betaine CoA thioesterase | Glycine betaine coenzyme A + H2O → CoA + Glycine betaine + H+ | cytosol | - | - | -
Creatinine iminohydrolase | Creatinine + H2O + H+ → N Methylhydantoin + Ammonium | cytosol | - | k141_19_118 | -
N methylhydantoinase  ATP hydrolysing | ATP + 2 H2O + N Methylhydantoin → N Carbamoylsarcosine + ADP + 2 H+ + Phosphate | cytosol | - | - | -
N carbamoylsarcosine amidohydrolase | N Carbamoylsarcosine + H2O + 2 H+ → CO2 + Ammonium + Sarcosine | cytosol | - | - | -